superpathway of chorismate metabolism in an organism or community that the file does not name
Subsystem of Longilinea_sp (FreilichLab/Supplementary_methanogenesis), a genome-scale metabolic model of an organism or community that the file does not name. It holds 3 reactions and 3 genes.
The model file names no subsystems; reactions are grouped by the subsystem or pathway that their identifiers have in BiGG, VMH, KEGG or MetaCyc, so a group may be only a fragment of its pathway.

- H+ + 1-4-Dihydroxy-2-naphthoate + Farnesylfarnesylgeraniol => 2-Demethylmenaquinol 8 + PPi + CO2 in the cytosol_0. 1,4-dihydroxy-2-naphthoate octaprenyltransferase (EC 2.5.1.74), no gene assigned.
- 2-Demethylmenaquinol 8 + S-Adenosyl-L-methionine => H+ + Menaquinol 8 + S-Adenosyl-homocysteine in the cytosol_0. S-adenosylmethione:2-demthylmenaquinole methyltransferase (menaquinone 8) (EC 2.1.1.163), no gene assigned.
- GTP + H2O => Formate + H+ + 7,8-Dihydroneopterin 3'-triphosphate in the cytosol_0. GTP 7,8-8,9-dihydrolase (EC 3.5.4.16), encoded by fig_6666666_929602_peg_2729 or fig_6666666_929602_peg_229 or fig_6666666_929602_peg_2669.